Valine, leucine, and isoleucine metabolism in an organism or community that the file does not name
Subsystem of SRR9220773.asm1 (Gibbons-Lab/2021_microbiome_course_data), a genome-scale metabolic model of an organism or community that the file does not name. It holds 18 reactions and 15 genes.
The model file names no subsystems; reactions are grouped by the subsystem or pathway that their identifiers have in BiGG, VMH, KEGG or MetaCyc, so a group may be only a fragment of its pathway.

reaction | equation | compartment | EC | gene rule | PMID
Dihydroxy-acid dehydratase (2,3-dihydroxy-3-methylbutanoate) | (R)-2,3-Dihydroxy-3-methylbutanoate => 3-Methyl-2-oxobutanoate + H2O | cytosol | 4.2.1.9 | k141_20_519 | -
2-isopropylmalate synthase | 3-Methyl-2-oxobutanoate + Acetyl-CoA + H2O => 3-Carboxy-3-hydroxy-4-methylpentanoate + Coenzyme A + H+ | cytosol | 2.3.3.13 | k141_20_928 | -
2-isopropylmalate hydratase | 2-Isopropylmaleate + H2O <=> 3-Carboxy-3-hydroxy-4-methylpentanoate | cytosol | 4.2.1.33 | k141_20_888 or k141_20_889 or (k141_20_888 and k141_20_889) | -
Valine transaminase | 2-Oxoglutarate + L-Valine <=> 3-Methyl-2-oxobutanoate + L-Glutamate | cytosol | 2.6.1.42, 2.6.1.6 | k141_20_279 | -
Valine-pyruvate aminotransferase | 3-Methyl-2-oxobutanoate + L-Alanine <=> Pyruvate + L-Valine | cytosol | 2.6.1.66 | k141_11_56 | -
2-aceto-2-hydroxybutanoate synthase | 2-Oxobutanoate + H+ + Pyruvate => (S)-2-Aceto-2-hydroxybutanoate + CO2 | cytosol | 2.2.1.6 | k141_20_858 or k141_20_859 or (k141_20_858 and k141_20_859) | -
Ketol-acid reductoisomerase (2-Acetolactate) | (S)-2-Aceto-2-hydroxybutanoate + H+ + Nicotinamide adenine dinucleotide phosphate - reduced <=> (R)-2,3-Dihydroxy-3-methylpentanoate + Nicotinamide adenine dinucleotide phosphate | cytosol | 1.1.1.86 | k141_20_1019 or k141_20_1020 | -
Dihydroxy-acid dehydratase (2,3-dihydroxy-3-methylpentanoate) | (R)-2,3-Dihydroxy-3-methylpentanoate => (S)-3-Methyl-2-oxopentanoate + H2O | cytosol | 4.2.1.9 | k141_20_519 | -
Isoleucine transaminase | 2-Oxoglutarate + L-Isoleucine <=> (S)-3-Methyl-2-oxopentanoate + L-Glutamate | cytosol | 2.6.1.42 | k141_20_279 | -
Leucine transaminase | 2-Oxoglutarate + L-Leucine <=> 4-Methyl-2-oxopentanoate + L-Glutamate | cytosol | 2.6.1.42, 2.6.1.6, 2.6.1.67 | k141_20_279 | -
Acetolactate synthase | H+ + 2 Pyruvate => (S)-2-Acetolactate + CO2 | cytosol | 2.2.1.6 | k141_20_858 or k141_20_859 or (k141_20_858 and k141_20_859) | -
Ketol-acid reductoisomerase (2,3-dihydroxy-3-methylbutanoate) | (R)-2,3-Dihydroxy-3-methylbutanoate + Nicotinamide adenine dinucleotide phosphate <=> (S)-2-Acetolactate + H+ + Nicotinamide adenine dinucleotide phosphate - reduced | cytosol | 1.1.1.383, 1.1.1.86 | k141_20_1019 or k141_20_1020 | -
IBHH | 2 methylbutyraldehyde + Nicotinamide adenine dinucleotide - reduced <=> H+ + Isobutanol + Nicotinamide adenine dinucleotide | cytosol | - | k141_20_666 or k141_20_757 | -
3-isopropylmalate dehydrogenase | 3-Carboxy-2-hydroxy-4-methylpentanoate + Nicotinamide adenine dinucleotide => 3-Carboxy-4-methyl-2-oxopentanoate + H+ + Nicotinamide adenine dinucleotide - reduced | cytosol | 1.1.1.85 | k141_15_148 | -
2-Oxo-4-methyl-3-carboxypentanoate decarboxylation | 3-Carboxy-4-methyl-2-oxopentanoate + H+ => 4-Methyl-2-oxopentanoate + CO2 | cytosol | 1.1.1.85 | k141_15_148 (can also be spontaneous) | -
3-isopropylmalate dehydratase | 3-Carboxy-2-hydroxy-4-methylpentanoate <=> 2-Isopropylmaleate + H2O | cytosol | 4.2.1.33 | k141_20_888 or k141_20_889 or (k141_20_888 and k141_20_889) | -
L-threonine deaminase | L-Threonine => 2-Oxobutanoate + Ammonium | cytosol | 4.3.1.19 | k141_20_393 or k141_20_858 or k141_20_859 or k141_9_4 | -
Isoleucine biosynthesi step i | 2-Oxobutanoate + Hydroxy ethyl Thiamin diphosphate => (S)-2-Aceto-2-hydroxybutanoate + Thiamine diphosphate | cytosol | - | k141_20_858 or (k141_20_858 and k141_20_859) | -